AGORA2 Bacteroides ovatus CL02T12C04: Sulfur metabolism
Organism: Bacteroides ovatus CL02T12C04
7 reactions and 15 genes.

reaction | equation | compartment | EC | gene rule | PMID
S-Alkyl-L-cysteine S-oxide alkyl-sulfenate-lyase | S-Alkyl-L-cysteine S-oxide <-> 2-aminoacrylic acid + Alkyl sulfenate | cytosol | - | Bovatus_RS07000 [WP_004297065.1] or WP_004320959.1 or HMPREF1069_RS14080 or HMPREF1069_RS15560 | -
thiol-containing-reductant:hydroperoxide oxidoreductase | 2 Aryl thiol + Hydroperoxide <-> H2O + alcohol + Oxidized thiol-containing reductant (R-S-S-R) | cytosol | - | WP_004323108.1 or bcp [WP_004302079.1] | -
2-mercaptoethanesulfonate,acetoacetate:NADP+ oxidoreductase | Acetoacetate + Coenzyme M + NADP+ <-> CO2 + NADPH + 2-(2-Oxopropylthio)ethanesulfonate | cytosol | - | trxB [WP_004301820.1] | -
S-Methyl-3-phospho-1-thio-D-glycerate phosphohydrolase | H2O + S-Methyl-3-phospho-1-thio-D-glycerate <-> H+ + S-Methyl-1-thio-D-glycerate + phosphate | cytosol | - | Bovatus_RS21880 [WP_004301675.1] or HMPREF1069_RS13700 or HMPREF1069_RS13270 | -
Sulfate adenyltransferase | ATP + GTP + H2O + sulfate -> 5-adenylyl sulfate(2-) + GDP + phosphate + Diphosphate | cytosol | 2.7.7.4 | HMPREF1069_RS06540 and (cysD [WP_004297523.1] or HMPREF1069_RS06545) | -
Thioredoxin reductase (EC 1.8.1.9) | H+ + NADPH + Oxidized thioredoxin <-> NADP+ + Reduced thioredoxin | cytosol | 1.8.1.9 | HMPREF1069_RS13165 | -
Thiosulfate thiol sulfurtransferase | 2 Reduced glutathione + thiosulfate(2-) <-> Oxidized glutathione + Hydrogen sulfide + Sulfite | cytosol | - | Bovatus_RS17280 [WP_008776065.1] | -